Metabolite Repair in an organism or community that the file does not name
Subsystem of SRR9206286.asm1 (Gibbons-Lab/2021_microbiome_course_data), a genome-scale metabolic model of an organism or community that the file does not name. It holds 8 reactions and 2 genes.
The model file names no subsystems; reactions are grouped by the subsystem or pathway that their identifiers have in BiGG, VMH, KEGG or MetaCyc, so a group may be only a fragment of its pathway.

1. NADH hydratase (NADHHR)
   H2O + NADH => (R)-NADHX  (cytosol)
   Genes: k141_233_74 (can also be spontaneous)

2. NADHX epimerase (NADHXE)
   Adenosine 5'-(3-{5-[(2S)-5-carbamoyl-2-hydroxy-3,4-dihydropyridin-1-yl]-5-deoxy-?-D-ribofuranosyl} dihydrogen diphosphate) <=> (R)-NADHX  (cytosol)
   Genes: k141_190_107

3. NADH hydratase (NADHHS)
   H2O + NADH => Adenosine 5'-(3-{5-[(2S)-5-carbamoyl-2-hydroxy-3,4-dihydropyridin-1-yl]-5-deoxy-?-D-ribofuranosyl} dihydrogen diphosphate)  (cytosol)
   Genes: k141_233_74 (can also be spontaneous)

4. NADHX dehydratase (NADHXD)
   ADP + Adenosine 5'-(3-{5-[(2S)-5-carbamoyl-2-hydroxy-3,4-dihydropyridin-1-yl]-5-deoxy-?-D-ribofuranosyl} dihydrogen diphosphate) => AMP + H+ + NADH + Phosphate  (cytosol)
   Genes: k141_190_107

5. NADPH hydratase (NADPHHR)
   H2O + NADPH => (R)-NADPHX  (cytosol)
   Genes: k141_233_74 (can also be spontaneous)

6. NADPHX epimerase (NADPHXE)
   (R)-NADPHX <=> (S)-NADPHX  (cytosol)
   Genes: k141_190_107

7. NADPHX dehydratase (NADPHXD)
   ADP + (S)-NADPHX => AMP + H+ + NADPH + Phosphate  (cytosol)
   Genes: k141_190_107

8. NADPH hydratase (NADPHHS)
   H2O + NADPH => (S)-NADPHX  (cytosol)
   Genes: k141_233_74 (can also be spontaneous)

Genes: k141_233_74, k141_190_107